# Vitamin B6 metabolism - Staphylococcus aureus subsp. aureus LGA251 (MRSA)
KEGG pathway suf00750
Organism: Staphylococcus aureus subsp. aureus LGA251 (MRSA) (Prokaryotes > Bacteria > Bacilli > Staphylococcus)
Derived from the reference map by orthology, which does not show that the pathway is active here.
Class: Metabolism > Metabolism of cofactors and vitamins

## Reactions
D-Ribose 5-phosphate + D-Glyceraldehyde 3-phosphate + L-Glutamine => Pyridoxal phosphate. D-Ribose 5-phosphate + D-Glyceraldehyde 3-phosphate + L-Glutamine <=> Pyridoxal phosphate + L-Glutamate + 3 H2O + Orthophosphate (R10089, EC 4.3.3.6). Catalysed by pyridoxal 5'-phosphate synthase pdxS subunit: SARLGA251_04530; pyridoxal 5'-phosphate synthase pdxT subunit: SARLGA251_04540.
O-Phospho-4-hydroxy-L-threonine => 4-Hydroxy-L-threonine. O-Phospho-4-hydroxy-L-threonine + H2O <=> 4-Hydroxy-L-threonine + Orthophosphate (R05086, EC 4.2.3.1). Catalysed by threonine synthase: thrC (SARLGA251_12380).
Pyridoxal => Pyridoxal phosphate. ATP + Pyridoxal <=> ADP + Pyridoxal phosphate (R00174, EC 2.7.1.35). Catalysed by pyridoxine kinase: thiD (SARLGA251_05150).
Pyridoxine => Pyridoxine phosphate. ATP + Pyridoxine <=> ADP + Pyridoxine phosphate (R01909, EC 2.7.1.35). Catalysed by pyridoxine kinase: thiD.
Pyridoxamine => Pyridoxamine phosphate. ATP + Pyridoxamine <=> ADP + Pyridoxamine phosphate (R02493, EC 2.7.1.35). Catalysed by pyridoxine kinase: thiD.

## Modules complete in this genome
Pyridoxal phosphate biosynthesis, R5P + glyceraldehyde-3P + glutamine => pyridoxal-P (M00916)
